Glycine, serine, alanine, and threonine metabolism in Prevotella denticola DSM20614
Subsystem of AGORA2 Prevotella denticola DSM20614, a genome-scale metabolic model of Prevotella denticola DSM20614, version 2.01. It holds 13 reactions and 16 genes.
Reactions are grouped by the subsystem they have in other AGORA2 strains.

1. aspartate kinase, irreversible
   L-aspartate + ATP => 4-Phospho-L-aspartate + ADP  (cytoplasm)
   Genes: g.207238.CDS.1380 or g.207238.CDS.2476

2. aspartate-semialdehyde dehydrogenase, EC 1.2.1.11
   L-Aspartate 4-semialdehyde + NADP+ + phosphate <=> 4-Phospho-L-aspartate + H+ + NADPH  (cytoplasm)
   Genes: g.207238.CDS.2211 or g.207238.CDS.2211

3. homoserine dehydrogenase (NADH), EC 1.1.1.3
   L-homoserine + NAD+ <=> L-Aspartate 4-semialdehyde + H+ + NADH  (cytoplasm)
   Genes: g.207238.CDS.2476 or g.207238.CDS.2476

4. homoserine dehydrogenase (NADPH), EC 1.1.1.3
   L-homoserine + NADP+ <=> L-Aspartate 4-semialdehyde + H+ + NADPH  (cytoplasm)
   Genes: g.207238.CDS.2476 or g.207238.CDS.2476

5. 3-Phospho-D-glycerateNAD+ 2-oxidoreductase, EC 1.1.1.95
   3-Phospho-D-glycerate + NAD+ <=> 3-phosphonatooxypyruvate(3-) + H+ + NADH  (cytoplasm)
   Genes: g.207238.CDS.1299 or g.207238.CDS.2615

6. Phosphoserine Transaminase, EC 2.6.1.52
   3-phosphonatooxypyruvate(3-) + L-glutamate => 2-Oxoglutarate + O-Phospho-L-serine  (cytoplasm)
   Genes: g.207238.CDS.2486

7. Phosphoserine Phosphatase (L-Serine), EC 3.1.3.3
   H2O + O-Phospho-L-serine => phosphate + L-serine  (cytoplasm)
   Genes: g.207238.CDS.2279

8. Glycine Hydroxymethyltransferase, Reversible, EC 2.1.2.1
   L-serine + 5,6,7,8-Tetrahydrofolate <=> Glycine + H2O + 5,10-Methylenetetrahydrofolate  (cytoplasm)
   Genes: g.207238.CDS.1842

9. glycine-cleavage complex, EC 1.4.4.2
   Glycine + H+ + Lipoylprotein => S-Aminomethyldihydrolipoylprotein + CO2  (cytoplasm)
   Genes: g.207238.CDS.124 or g.207238.CDS.284

10. glycine cleavage complex, EC 2.1.2.10
   S-Aminomethyldihydrolipoylprotein + 5,6,7,8-Tetrahydrofolate => Dihydrolipolprotein + 5,10-Methylenetetrahydrofolate + Ammonium  (cytoplasm)
   Genes: g.207238.CDS.577 and g.207238.CDS.623

11. glycine-cleavage complex, EC 1.8.1.4
   Dihydrolipolprotein + NAD+ => H+ + Lipoylprotein + NADH  (cytoplasm)
   Genes: g.207238.CDS.937 or (g.207238.CDS.623 and unknown gene) or (g.207238.CDS.284 and g.207238.CDS.623 and g.207238.CDS.124)

12. glycine C-acetyltransferase, EC 2.3.1.29
   Acetyl-CoA + Glycine <=> L-2-amino-3-oxobutanoic acid + CoA  (cytoplasm)
   Genes: g.207238.CDS.2145 or g.207238.CDS.2057

13. L-threonine dehydrogenase, EC 1.1.1.103
   NAD+ + L-threonine => L-2-amino-3-oxobutanoic acid + H+ + NADH  (cytoplasm)
   Genes: g.207238.CDS.2564 or g.207238.CDS.2564

Genes: g.207238.CDS.2211, g.207238.CDS.1380, g.207238.CDS.2476, g.207238.CDS.124, g.207238.CDS.284, g.207238.CDS.577, g.207238.CDS.623, g.207238.CDS.937, g.207238.CDS.1842, g.207238.CDS.2145, g.207238.CDS.2057, g.207238.CDS.1299, g.207238.CDS.2615, g.207238.CDS.2486, g.207238.CDS.2279, g.207238.CDS.2564